A KEGG organism pathway
Organism: Erythrobacter sp. KY5 (Prokaryotes > Bacteria > Alphaproteobacteria > Erythrobacter)
Projected from a reference pathway through KEGG orthologs, so not all of it need apply to this organism.
Only part of this genome's gene assignments is listed here.

[Reactions]
  alpha-Aminopropiononitrile => Alanine. alpha-Aminopropiononitrile + 2 H2O <=> Alanine + Ammonia (R03542, EC 3.5.5.1). Catalysed by nitrilase: CD351_11340.
  gamma-Amino-gamma-cyanobutanoate => Glutamate. gamma-Amino-gamma-cyanobutanoate + 2 H2O <=> Glutamate + Ammonia (R01887, EC 3.5.5.1). Catalysed by nitrilase: CD351_11340.
  L-Asparagine => L-Aspartate. L-Asparagine + H2O <=> L-Aspartate + Ammonia (R00485, EC 3.5.1.1). Catalysed by L-asparaginase: CD351_06530; L-asparaginase / beta-aspartyl-peptidase: CD351_15395.
  3-Cyano-L-alanine => gamma-Glutamyl-beta-cyanoalanine. 3-Cyano-L-alanine + L-Glutamate <=> gamma-Glutamyl-beta-cyanoalanine + H2O (R03970, EC 2.3.2.2). Catalysed by gamma-glutamyltranspeptidase / glutathione hydrolase: ggt (CD351_02270), ggt (CD351_06290).
  3-Aminopropiononitrile => gamma-Glutamyl-beta-aminopropiononitrile. 3-Aminopropiononitrile + L-Glutamate <=> gamma-Glutamyl-beta-aminopropiononitrile + H2O (R03971, EC 2.3.2.2). Catalysed by gamma-glutamyltranspeptidase / glutathione hydrolase: ggt.
  Dhurrin => (S)-4-Hydroxymandelonitrile. Dhurrin + H2O <=> (S)-4-Hydroxymandelonitrile + beta-D-Glucose (R10035, EC 3.2.1.21). Catalysed by beta-glucosidase: CD351_04840, CD351_08320, CD351_14270.
  Glycine <=> L-Serine. 5,10-Methylenetetrahydrofolate + Glycine + H2O <=> Tetrahydrofolate + L-Serine (R00945, EC 2.1.2.1). Catalysed by glycine hydroxymethyltransferase: glyA (CD351_09545).
  Prunasin => Mandelonitrile. Prunasin + H2O <=> Mandelonitrile + D-Glucose (R02558, EC 3.2.1.21). Catalysed by beta-glucosidase: CD351_04840, CD351_08320, CD351_14270.
  Amygdalin => Prunasin. Prunasin + D-Glucose <=> Amygdalin + H2O (R02985, EC 3.2.1.21). Catalysed by beta-glucosidase: CD351_04840, CD351_08320, CD351_14270.
  Lotaustralin => (2R)-2-Hydroxy-2-methylbutanenitrile. Lotaustralin + H2O <=> (2R)-2-Hydroxy-2-methylbutanenitrile + beta-D-Glucose (R10039, EC 3.2.1.21). Catalysed by beta-glucosidase: CD351_04840, CD351_08320, CD351_14270.
  Linamarin => Acetone cyanohydrin. Linamarin + H2O <=> Acetone cyanohydrin + beta-D-Glucose (R10040, EC 3.2.1.21). Catalysed by beta-glucosidase: CD351_04840, CD351_08320, CD351_14270.

This pathway is Cyanoamino acid metabolism - Erythrobacter sp. KY5.
KEGG pathway erk00460
Class: Metabolism > Metabolism of other amino acids
